Model Exported from COBRA Toolbox (emilpaulitz/PCM): MetaCyc:Inorganic Nitrogen Assimilation
Organism: an organism or community that the file does not name
3 reactions and 8 genes.

reaction | equation | compartment | EC | gene rule | PMID
L-glutamate:ferredoxin oxidoreductase (transaminating) | alpha-Ketoglutarate, 2-Oxoglutarate + Glutamine + 2 H+, proton + 2 Reduced ferredoxin → 2 Glutamate + 2 Oxidized ferredoxin | chloroplast | 1.4.7.1 | Lj0g3v0129059.1 or Lj1g3v4154900.1 or Lj1g3v4154900.2 | -
Gln synthetase | Adenosine 5-triphosphate + Ammonia + Glutamate → Adenosine 5-diphosphate + Orthophosphate + Glutamine + H+, proton | chloroplast | 6.3.1.2 | Lj0g3v0335159.1 or Lj2g3v0658180.1 or Lj6g3v1887790.1 or Lj6g3v1887800.1 or Lj6g3v1953860.1 | -
L-glutamate:NAD+ oxidoreductase (transaminating) | NADH + alpha-Ketoglutarate, 2-Oxoglutarate + Glutamine + H+, proton → NAD+ + 2 Glutamate | chloroplast | 1.4.1.14 | Lj0g3v0129059.1 | -